RPMI_8226 (SysBioChalmers/EnzymeConstrained_humanModels): Inositol phosphate metabolism
Organism: Homo sapiens
86 reactions and 88 genes.

1. HMR_7654, EC 2.7.4.21
   5-pp-inspP5 + H2O → H+ + myo-inositol-hexakisphosphate + Pi  (nucleus)
   Genes: IP6K2 or PPIP5K2 or PPIP5K1 or IP6K1

2. HMR_8800, EC 2.7.1.151
   1D-myo-inositol-1,3,4,6-tetrakisphosphate + ATP → 1D-myo-inositol-1,3,4,5,6-pentakisphosphate + ADP + H+  (nucleus)
   Genes: IPMK

3. HMR_8836, EC 2.7.4.21
   1D-myo-inositol-bisdiphosphate-tetrakisphosphate + 2 H2O → 1D-myo-inositol-1,3,4,5,6-pentakisphosphate + Pi + PPi  (nucleus)
   Genes: IP6K2 or PPIP5K2 or PPIP5K1 or IP6K1

4. Diphosphoinositol-1, 3, 4, 6-Tetrakisphosphate Diphosphohydrolase, Nucleus
   1D-myo-inositol-bisdiphosphate-tetrakisphosphate + H2O → 1D-myo-inositol-1,3,4,5,6-pentakisphosphate + H+ + Pi  (nucleus)
   Genes: IP6K2 or IP6K1
   Evidence: PMID 11502751

5. HMR_0663, EC 3.1.4.11
   H2O + PI pool → 1,2-diacylglycerol-LD-PI pool + inositol-1-phosphate  (cytosol)
   Genes: PLCB4 or PLCD4 or PLCL1 or PLCG1 or PLCB3 or PLCL2 or PLCD3 or ENSG00000182621 or PLCD1 or ENSG00000197943 or PLCXD2
   Evidence: PMID 11509606, 7356635

6. HMR_4308, EC 5.5.1.4
   inositol-1-phosphate → glucose-6-phosphate  (cytosol)
   Genes: ISYNA1
   Evidence: PMID 12941308

7. HMR_6572, EC 5.5.1.4
   glucose-6-phosphate → 1D-myo-inositol-3-phosphate  (cytosol)
   Genes: ISYNA1

8. HMR_6571, EC 3.1.3.25
   1D-myo-inositol-3-phosphate + H2O → inositol + Pi  (cytosol)
   Genes: BPNT2 or IMPA1 or IMPA2

9. HMR_6540, EC 3.1.3.25
   H2O + inositol-1-phosphate → inositol + Pi  (cytosol)
   Genes: BPNT2 or IMPA1 or IMPA2
   Evidence: PMID 1319157, 2829849, 2906139, 2999094

10. HMR_6542, EC 2.7.1.137
   ATP + PI pool → 1-phosphatidyl-1D-myo-inositol-3-phosphate + ADP + H+  (cytosol)
   Genes: PIK3C3

11. HMR_6543, EC 3.1.3.64
   1-phosphatidyl-1D-myo-inositol-3-phosphate + H2O → PI pool + Pi  (cytosol)
   Genes: MTMR12 or MTM1
   Evidence: PMID 7556092

12. HMR_6546, EC 2.7.1.67
   ATP + PI pool → 1-phosphatidyl-1D-myo-inositol-4-phosphate + ADP + H+  (cytosol)
   Genes: PI4K2B or PI4KB or PI4K2A or PI4KA or ENSG00000281028
   Evidence: PMID 7556092

13. HMR_6547, EC 3.1.3.-
   1-phosphatidyl-1D-myo-inositol-4-phosphate + H2O → PI pool + Pi  (cytosol)
   Genes: PHPT1 or MTMR1 or MTMR2 or TNS2 or NT5DC3 or FIG4 or NT5C or SGPP1 or CTDSPL2 or MTMR6 or DUSP11 or SGPP2 or MTMR14 or INPPL1 or PMPCA or INPP5F or NT5M or PLPP6 or SACM1L or MDP1
   Evidence: PMID 7556092

14. HMR_6579, EC 2.7.1.68
   ATP + PI pool → 1-phosphatidyl-1D-myo-inositol-5-phosphate + ADP  (cytosol)
   Genes: PIP5K1B or PIP5K1A or PIP5KL1 or PIP5K1C
   Evidence: PMID 9211928, 10231032, 11493657, 10358929

15. HMR_6554, EC 2.7.1.149
   1-phosphatidyl-1D-myo-inositol-5-phosphate + ATP → ADP + phosphatidylinositol-4,5-bisphosphate  (cytosol)
   Genes: PIP4K2A or PIP4K2C or PIP4K2B
   Evidence: PMID 9356448, 7567999, 11756679, 9295334, 7556092

16. HMR_6552, EC 3.1.3.36
   H2O + phosphatidylinositol-4,5-bisphosphate → 1-phosphatidyl-1D-myo-inositol-4-phosphate + Pi  (cytosol)
   Genes: SYNJ2 or OCRL or INPP5E or SYNJ1 or INPP5B

17. HMR_6548, EC 2.7.1.154
   1-phosphatidyl-1D-myo-inositol-4-phosphate + ATP → 1-phosphatidyl-1D-myo-inositol-3,4-bisphosphate + ADP + H+  (cytosol)
   Genes: (PIK3C2A and PIK3C2B) or PIK3R5

18. 1-Phosphatidyl-1D-Myo-Inositol-3, 4-Bisphosphate 4-Phosphohydrolase, EC 3.1.3.66
   1-phosphatidyl-1D-myo-inositol-3,4-bisphosphate + H2O → 1-phosphatidyl-1D-myo-inositol-3-phosphate + Pi  (cytosol)
   Genes: INPP4A or INPP4B

19. HMR_6544, EC 2.7.1.150
   1-phosphatidyl-1D-myo-inositol-3-phosphate + ATP → 1-phosphatidyl-myo-inositol-3,5-bisphosphate + ADP  (cytosol)
   Genes: PIKFYVE
   Evidence: PMID 9211928, 10231032, 11493657, 10358929

20. HMR 6545, EC 3.1.3.-
   1-phosphatidyl-myo-inositol-3,5-bisphosphate + H2O → 1-phosphatidyl-1D-myo-inositol-3-phosphate + Pi  (cytosol)
   Genes: PHPT1 or MTMR1 or MTMR2 or TNS2 or NT5DC3 or FIG4 or NT5C or SGPP1 or CTDSPL2 or MTMR6 or DUSP11 or SGPP2 or MTMR14 or INPPL1 or PMPCA or INPP5F or NT5M or PLPP6 or SACM1L or MDP1

21. HMR_8813, EC 2.7.1.68
   1-phosphatidyl-1D-myo-inositol-3-phosphate + ATP → 1-phosphatidyl-1D-myo-inositol-3,4-bisphosphate + ADP + H+  (cytosol)
   Genes: PIP5K1B or PIP5K1A or PIP5KL1 or PIP5K1C

22. Phosphatidylinositol-3, 4, 5-Trisphosphate 3-Phosphatase, EC 3.1.3.67
   1-phosphatidyl-1D-myo-inositol-3,4-bisphosphate + H2O → 1-phosphatidyl-1D-myo-inositol-4-phosphate + Pi  (cytosol)
   Genes: PTEN

23. HMR_6551, EC 2.7.1.68
   1-phosphatidyl-1D-myo-inositol-4-phosphate + ATP → ADP + H+ + phosphatidylinositol-4,5-bisphosphate  (cytosol)
   Genes: PIP5K1B or PIP5K1A or PIP5KL1 or PIP5K1C

24. HMR_6553, EC 3.1.3.78
   H2O + phosphatidylinositol-4,5-bisphosphate → 1-phosphatidyl-1D-myo-inositol-5-phosphate + Pi  (cytosol)
   Genes: PIP4P2 or PIP4P1

25. Phosphatidylinositol-3, 4, 5-Trisphosphate 3-Phosphatase, EC 3.1.3.67
   1-phosphatidyl-1D-myo-inositol-5-phosphate + H2O → PI pool + Pi  (cytosol)
   Genes: PTEN
   Evidence: PMID 7556092, 9367831

26. HMR_8832, EC 3.1.4.11
   H2O + PI pool → 1,2-diacylglycerol-LD-TAG pool + H+ + inositol-1-phosphate  (cytosol)
   Genes: PLCB4 or PLCD4 or PLCL1 or PLCG1 or PLCB3 or PLCL2 or PLCD3 or ENSG00000182621 or PLCD1 or ENSG00000197943 or PLCXD2

27. HMR_6587, EC 2.7.1.137
   1-phosphatidyl-1D-myo-inositol-5-phosphate + ATP → 1-phosphatidyl-myo-inositol-3,5-bisphosphate + ADP + H+  (cytosol)
   Genes: PIK3C3
   Evidence: PMID 9211928, 9043658, 11493657, 10358929

28. HMR_8824, EC 2.7.1.137
   1-phosphatidyl-1D-myo-inositol-5-phosphate + ATP → ADP + H+ + phosphatidylinositol-3,5-bisphosphate  (cytosol)
   Genes: PIK3C3

29. HMR_6591, EC 3.1.3.-
   H2O + phosphatidylinositol-3,5-bisphosphate → 1-phosphatidyl-1D-myo-inositol-5-phosphate + Pi  (cytosol)
   Genes: PHPT1 or MTMR1 or MTMR2 or TNS2 or NT5DC3 or FIG4 or NT5C or SGPP1 or CTDSPL2 or MTMR6 or DUSP11 or SGPP2 or MTMR14 or INPPL1 or PMPCA or INPP5F or NT5M or PLPP6 or SACM1L or MDP1
   Evidence: PMID 7556092

30. 1-Phosphatidylinositol-4-Phosphate 5-Kinase, EC 2.7.1.68
   ATP + phosphatidylinositol-3,5-bisphosphate → ADP + H+ + phosphatidylinositol-3,4,5-trisphosphate  (cytosol)
   Genes: PIP5K1B or PIP5K1A or PIP5KL1 or PIP5K1C
   Evidence: PMID 9211928, 10231032, 11493657, 10358929

31. HMR_6556, EC 3.1.3.67
   H2O + phosphatidylinositol-3,4,5-trisphosphate → phosphatidylinositol-4,5-bisphosphate + Pi  (cytosol)
   Genes: PTEN

32. HMR_6555, EC 2.7.1.153
   ATP + phosphatidylinositol-4,5-bisphosphate → ADP + H+ + phosphatidylinositol-3,4,5-trisphosphate  (cytosol)
   Genes: (PIK3CA and PIK3R1) or PIK3CB or PIK3R2 or PIK3CG or PIK3R3 or PIK3R5 or PIK3CD or PIK3R6

33. HMR_6557, EC 3.1.3.-
   H2O + phosphatidylinositol-3,4,5-trisphosphate → 1-phosphatidyl-1D-myo-inositol-3,4-bisphosphate + Pi  (cytosol)
   Genes: PHPT1 or MTMR1 or MTMR2 or TNS2 or NT5DC3 or FIG4 or NT5C or SGPP1 or CTDSPL2 or MTMR6 or DUSP11 or SGPP2 or MTMR14 or INPPL1 or PMPCA or INPP5F or NT5M or PLPP6 or SACM1L or MDP1
   Evidence: PMID 7556092

34. HMR_6592, EC 2.7.1.68
   1-phosphatidyl-1D-myo-inositol-3,4-bisphosphate + ATP → ADP + H+ + phosphatidylinositol-3,4,5-trisphosphate  (cytosol)
   Genes: PIP5K1B or PIP5K1A or PIP5KL1 or PIP5K1C
   Evidence: PMID 9211928, 10231032, 11493657, 10358929

35. Phosphatidylinositol-3, 4, 5-Trisphosphate 3-Phosphatase, EC 3.1.3.67
   H2O + phosphatidylinositol-3,4,5-trisphosphate → phosphatidylinositol-3,5-bisphosphate + Pi  (cytosol)
   Genes: PTEN
   Evidence: PMID 7556092

36. HMR_6559, EC 3.1.4.11
   H2O + phosphatidylinositol-4,5-bisphosphate → 1,2-diacylglycerol-LD-TAG pool + D-myo-inositol-1,4,5-trisphosphate + H+  (cytosol)
   Genes: PLCB4 or PLCD4 or PLCL1 or PLCG1 or PLCB3 or PLCL2 or PLCD3 or ENSG00000182621 or PLCD1 or ENSG00000197943 or PLCXD2

37. HMR_6560, EC 3.1.3.56
   D-myo-inositol-1,4,5-trisphosphate + H2O → 1D-myo-inositol-1,4-bisphosphate + Pi  (cytosol)
   Genes: INPP5A or INPP5K

38. HMR_6561, EC 3.1.3.57
   1D-myo-inositol-1,4-bisphosphate + H2O → 1D-myo-inositol-4-phosphate + Pi  (cytosol)
   Genes: INPP1

39. HMR_6562, EC 3.1.3.25
   1D-myo-inositol-4-phosphate + H2O → inositol + Pi  (cytosol)
   Genes: BPNT2 or IMPA1 or IMPA2

40. HMR_6563, EC 2.7.1.127
   ATP + D-myo-inositol-1,4,5-trisphosphate → 1D-myo-inositol-1,3,4,5-tetrakisphosphate + ADP + H+  (cytosol)
   Genes: ITPKC or ITPKB

41. HMR_6564, EC 3.1.3.62
   1D-myo-inositol-1,3,4,5-tetrakisphosphate + H2O → D-myo-inositol-1,4,5-trisphosphate + Pi  (cytosol)
   Genes: MINPP1

42. HMR_6573, EC 2.7.1.151
   ATP + D-myo-inositol-1,4,5-trisphosphate → 1D-myo-inositol-1,4,5,6-tetrakisphosphate + ADP + H+  (cytosol)
   Genes: IPMK

43. HMR_6574, EC 2.7.1.151
   1D-myo-inositol-1,4,5,6-tetrakisphosphate + ATP → 1D-myo-inositol-1,3,4,5,6-pentakisphosphate + ADP + H+  (cytosol)
   Genes: IPMK

44. HMR_6575, EC 2.7.1.134
   1D-myo-inositol-1,3,4,5,6-pentakisphosphate + ADP + H+ ⇌ 1D-myo-inositol-3,4,5,6-tetrakisphosphate + ATP  (cytosol)
   Genes: ITPK1

45. HMR_6576, EC 2.7.1.158
   1D-myo-inositol-1,3,4,5,6-pentakisphosphate + ATP → ADP + H+ + myo-inositol-hexakisphosphate  (cytosol)
   Genes: IPPK

46. HMR_7652, EC 2.7.4.21
   ATP + myo-inositol-hexakisphosphate → 5-pp-inspP5 + ADP  (cytosol)
   Genes: IP6K2 or PPIP5K2 or PPIP5K1 or IP6K1

47. HMR_7655, EC 3.6.1.52
   5-pp-inspP5 + H2O → H+ + myo-inositol-hexakisphosphate + Pi  (cytosol)
   Genes: NUDT4 or NUDT3

48. HMR_7656, EC 2.7.4.24
   5-pp-inspP5 + ATP → 1D-myo-inositol-bisdiphosphate-tetrakisphosphate + ADP  (cytosol)
   Genes: PPIP5K2 or PPIP5K1

49. HMR_8835, EC 2.7.4.21
   1D-myo-inositol-bisdiphosphate-tetrakisphosphate + 2 H2O → 1D-myo-inositol-1,3,4,5,6-pentakisphosphate + Pi + PPi  (cytosol)
   Genes: IP6K2 or PPIP5K2 or PPIP5K1 or IP6K1

50. Diphosphoinositol-1, 3, 4, 6-Tetrakisphosphate Diphosphohydrolase, EC 3.1.4.3
   1D-myo-inositol-bisdiphosphate-tetrakisphosphate + H2O → 1D-myo-inositol-1,3,4,5,6-pentakisphosphate + H+ + Pi  (cytosol)
   Genes: IP6K1
   Evidence: PMID 11502751

51. HMR_6565, EC 3.1.3.56, 3.1.3.86
   1D-myo-inositol-1,3,4,5-tetrakisphosphate + H2O → 1D-myo-inositol-1,3,4-trisphosphate + Pi  (cytosol)
   Genes: INPP5A or INPP5K or INPP5D

52. HMR_6566, EC 2.7.1.159
   1D-myo-inositol-1,3,4-trisphosphate + ATP → 1D-myo-inositol-1,3,4,5-tetrakisphosphate + ADP + H+  (cytosol)
   Genes: ITPK1

53. HMR_6567, EC 2.7.1.159
   1D-myo-inositol-1,3,4-trisphosphate + ATP → 1D-myo-inositol-1,3,4,6-tetrakisphosphate + ADP + H+  (cytosol)
   Genes: ITPK1

54. HMR_6568, EC 2.7.1.140
   1D-myo-inositol-1,3,4,6-tetrakisphosphate + ATP → 1D-myo-inositol-1,3,4,5,6-pentakisphosphate + ADP + H+  (cytosol)
   Genes: IPMK

55. HMR_6569, EC 3.1.3.57
   1D-myo-inositol-1,3,4-trisphosphate + H2O → 1D-myo-inositol-3,4-bisphosphate + Pi  (cytosol)
   Genes: INPP1

56. HMR_6570, EC 3.1.3.66
   1D-myo-inositol-3,4-bisphosphate + H2O → 1D-myo-inositol-3-phosphate + Pi  (cytosol)
   Genes: INPP4A or INPP4B

57. HMR_8801
   1D-myo-inositol-1,3,4-trisphosphate + H2O → inositol-1,3-bisphosphate + Pi  (cytosol)

58. HMR_8802
   H2O + inositol-1,3-bisphosphate → inositol-1-phosphate + Pi  (cytosol)
   Genes: MTM1

59. HMR_8822, EC 3.1.4.11
   1-phosphatidyl-1D-myo-inositol-4-phosphate + H2O → 1,2-diacylglycerol-LD-TAG pool + 1D-myo-inositol-1,4-bisphosphate + H+  (cytosol)
   Genes: PLCB4 or PLCD4 or PLCL1 or PLCG1 or PLCB3 or PLCL2 or PLCD3 or ENSG00000182621 or PLCD1 or ENSG00000197943 or PLCXD2

60. HMR_8815, EC 2.7.1.68
   1-phosphatidyl-1D-myo-inositol-3-phosphate + ATP → ADP + H+ + phosphatidylinositol-3,5-bisphosphate  (cytosol)
   Genes: PIP5K1B or PIP5K1A or PIP5KL1 or PIP5K1C

61. 1-Phosphatidylinositol-4-Phosphate 5-Kinase, EC 2.7.1.68
   ATP + PI pool → 1-phosphatidyl-1D-myo-inositol-5-phosphate + ADP  (Golgi apparatus)
   Genes: PIP5K1B or PIP5K1A or PIP5KL1 or PIP5K1C
   Evidence: PMID 9211928, 10231032, 11493657, 10358929

62. Phosphatidylinositol-3, 4, 5-Trisphosphate 3-Phosphatase, EC 3.1.3.67
   1-phosphatidyl-1D-myo-inositol-5-phosphate + H2O → PI pool + Pi  (Golgi apparatus)
   Genes: PTEN
   Evidence: PMID 7556092, 9367831

63. HMR_6581, EC 2.7.1.68
   ATP + PI pool → 1-phosphatidyl-1D-myo-inositol-5-phosphate + ADP  (endoplasmic reticulum)
   Genes: PIP5K1B or PIP5K1A or PIP5KL1 or PIP5K1C
   Evidence: PMID 9211928, 10231032, 11493657, 10358929

64. HMR_6585, EC 3.1.3.67
   1-phosphatidyl-1D-myo-inositol-5-phosphate + H2O → PI pool + Pi  (endoplasmic reticulum)
   Genes: PTEN
   Evidence: PMID 7556092, 9367831

65. HMR_8799, EC 2.7.1.151
   1D-myo-inositol-1,3,4,5-tetrakisphosphate + ATP → 1D-myo-inositol-1,3,4,5,6-pentakisphosphate + ADP + H+  (nucleus)
   Genes: IPMK

66. HMR_8803, EC 2.7.1.151
   1D-myo-inositol-1,4,5,6-tetrakisphosphate + ATP → 1D-myo-inositol-1,3,4,5,6-pentakisphosphate + ADP + H+  (nucleus)
   Genes: IPMK

67. HMR_8804, EC 2.7.1.151
   ATP + D-myo-inositol-1,4,5-trisphosphate → 1D-myo-inositol-1,4,5,6-tetrakisphosphate + ADP + H+  (nucleus)
   Genes: IPMK

68. HMR_8805, EC 2.7.1.151
   ATP + D-myo-inositol-1,4,5-trisphosphate → 1D-myo-inositol-1,3,4,5-tetrakisphosphate + ADP + H+  (nucleus)
   Genes: IPMK

69. HMR_8807, EC 3.1.3.67
   H2O + phosphatidylinositol-3,4,5-trisphosphate → phosphatidylinositol-4,5-bisphosphate + Pi  (nucleus)
   Genes: PTEN

70. HMR_8816
   ATP + phosphatidylinositol-4,5-bisphosphate → ADP + H+ + phosphatidylinositol-3,4,5-trisphosphate  (nucleus)
   Genes: PIK3CB or PIK3CG or PIK3CA or PIK3CD

71. HMR_8808
   H2O + phosphatidylinositol-3,4,5-trisphosphate → 1-phosphatidyl-1D-myo-inositol-3,4-bisphosphate + Pi  (nucleus)
   Genes: INPPL1 or INPP5D

72. HMR_8809
   1-phosphatidyl-1D-myo-inositol-3,4-bisphosphate + H2O → 1-phosphatidyl-1D-myo-inositol-4-phosphate + Pi  (nucleus)
   Genes: MTM1

73. HMR_8819
   1-phosphatidyl-1D-myo-inositol-4-phosphate + ATP → 1-phosphatidyl-1D-myo-inositol-3,4-bisphosphate + ADP + H+  (nucleus)
   Genes: PIK3C2A and PIK3C2B

74. HMR_8810
   1-phosphatidyl-1D-myo-inositol-3,4-bisphosphate + H2O → 1-phosphatidyl-1D-myo-inositol-3-phosphate + Pi  (nucleus)
   Genes: INPP4A or INPP4B

75. HMR_8812
   1-phosphatidyl-1D-myo-inositol-3-phosphate + H2O → PI pool + Pi  (nucleus)
   Genes: MTM1

76. HMR_8829
   ATP + PI pool → 1-phosphatidyl-1D-myo-inositol-3-phosphate + ADP + H+  (nucleus)
   Genes: PIK3C3

77. HMR_8814
   1-phosphatidyl-1D-myo-inositol-3-phosphate + ATP → 1-phosphatidyl-1D-myo-inositol-3,4-bisphosphate + ADP + H+  (nucleus)
   Genes: PIP5K1B or PIP5K1A or PIP5KL1 or PIP5K1C

78. HMR_8811
   1-phosphatidyl-1D-myo-inositol-3,4-bisphosphate + ATP → ADP + H+ + phosphatidylinositol-3,4,5-trisphosphate  (nucleus)
   Genes: PIP5K1B or PIP5K1A or PIP5KL1 or PIP5K1C

79. HMR_8830
   ATP + PI pool → 1-phosphatidyl-1D-myo-inositol-4-phosphate + ADP + H+  (nucleus)
   Genes: PI4K2B or PI4KB or PI4K2A or PI4KA or ENSG00000281028

80. HMR_8821
   1-phosphatidyl-1D-myo-inositol-4-phosphate + ATP → ADP + H+ + phosphatidylinositol-4,5-bisphosphate  (nucleus)
   Genes: PIP5K1B or PIP5K1A or PIP5KL1 or PIP5K1C

81. HMR_8817
   H2O + phosphatidylinositol-4,5-bisphosphate → 1-phosphatidyl-1D-myo-inositol-4-phosphate + Pi  (nucleus)
   Genes: SYNJ2 or OCRL or INPP5E or SYNJ1 or INPP5B

82. HMR_8823, EC 3.1.4.11
   1-phosphatidyl-1D-myo-inositol-4-phosphate + H2O → 1,2-diacylglycerol-LD-TAG pool + 1D-myo-inositol-1,4-bisphosphate + H+  (nucleus)
   Genes: ENSG00000182621

83. HMR_8818, EC 3.1.4.11
   H2O + phosphatidylinositol-4,5-bisphosphate → 1,2-diacylglycerol-LD-TAG pool + D-myo-inositol-1,4,5-trisphosphate + H+  (nucleus)
   Genes: PLCB4 or PLCD4 or PLCG1 or PLCB3 or PLCD3 or ENSG00000182621 or PLCD1 or ENSG00000197943

84. HMR_8831
   ATP + PI pool → 1-phosphatidyl-1D-myo-inositol-5-phosphate + ADP  (nucleus)
   Genes: PIP5K1B or PIP5K1A or PIP5KL1 or PIP5K1C

85. HMR_8826
   1-phosphatidyl-1D-myo-inositol-5-phosphate + ATP → ADP + phosphatidylinositol-4,5-bisphosphate  (nucleus)
   Genes: PIP4K2A or PIP4K2C or PIP4K2B

86. HMR_8833, EC 3.1.4.11
   H2O + PI pool → 1,2-diacylglycerol-LD-TAG pool + H+ + inositol-1-phosphate  (nucleus)
   Genes: ENSG00000182621